Selenocompound metabolism in Helcococcus kunzii
Subsystem of 40091.23 (emmamglass/PATHGENN), a genome-scale metabolic model of Helcococcus kunzii. It holds 5 reactions and 14 genes.
The model file names no subsystems; reactions are grouped by the subsystem or pathway that their identifiers have in BiGG, VMH, KEGG or MetaCyc, so a group may be only a fragment of its pathway.
The model names genes by KEGG entries, such as elm:ELI_0642. These are probably homologs, not this organism's own genes.

reaction | equation | compartment | EC | gene rule | PMID
rxn32752_c: Hydrogen selenide:NADP+ oxidoreductase | 3 NADPH + 4 H+ + Selenite ⇌ 3 H2O + 3 NADP + Selenide | cytosol | 1.8.1.-, 1.8.1.9 | elm:ELI_0642 or cad:Curi_c10870 or nmk:CHR53_18985 or mpz:Marpi_1686 or nmk:CHR53_22180 | -
rxn16213_c: methaneselenol:NADP+ oxidoreductase | Methylselenic acid + 2 NADPH + 3 H+ ⇌ Methaneselenol + 2 H2O + 2 NADP | cytosol | 1.8.1.9 | elm:ELI_0642 or cad:Curi_c10870 or nmk:CHR53_18985 or mpz:Marpi_1686 or nmk:CHR53_22180 | -
rxn23129_c: ATP:selenate adenylyltransferase | Selenate + ATP ⇌ PPi + Adenylylselenate | cytosol | 2.7.7.4 | dvn:HQ394_03370 or cfus:CYFUS_006199 or alus:STSP2_00020 or pace:A6070_06090 or cac:CA_C0110 or ahu:A6A40_03165 | -
rxn03379_c: Selenocystathionine L-homocysteine-lyase (deaminating) | Selenocystathionine + H2O ⇌ Selenohomocysteine + NH3 + Pyruvate | cytosol | 4.4.1.8 | sik:K710_2044 or ful:C4N20_02790 | -
rxn16206_c: 5-methyltetrahydropteroyltri-L-glutamate:L-selenohomocysteine Se-methyltransferase | 5-Methyltetrahydropteroyltri-L-glutamate + Selenohomocysteine ⇌ Tetrahydropteroyltri-L-glutamate + Selenomethionine | cytosol | 2.1.1.13, 2.1.1.14 | daa:AKL17_2636 | -